A KEGG organism pathway
Organism: Streptomyces sp. RLB1-33 (Prokaryotes > Bacteria > Actinomycetota > Streptomyces)
Derived from the reference map by orthology, which does not show that the pathway is active here.

## Reactions
* Palmitoyl-CoA => Hexadecanoic acid. Palmitoyl-CoA + H2O <=> CoA + Hexadecanoic acid (R01274, EC 3.1.2.20). Catalysed by acyl-CoA thioesterase II: HEP84_04025, HEP84_10130, tesB (HEP84_20550).
* Octadecanoyl-[acyl-carrier protein] => Oleoyl-[acyl-carrier protein]. Octadecanoyl-[acyl-carrier protein] + 2 Reduced ferredoxin + Oxygen + 2 H+ <=> Oleoyl-[acyl-carrier protein] + 2 Oxidized ferredoxin + 2 H2O (R03370, EC 1.14.19.2). Catalysed by acyl-[acyl-carrier protein] desaturase: HEP84_43485.
* Stearoyl-CoA => Oleoyl-CoA. Stearoyl-CoA + 2 Ferrocytochrome b5 + Oxygen + 2 H+ <=> Oleoyl-CoA + 2 Ferricytochrome b5 + 2 H2O (R02222, EC 1.14.19.1). Catalysed by stearoyl-CoA desaturase (Delta-9 desaturase): HEP84_22605.
* Links Stearoyl-CoA and Oleoyl-CoA. Stearoyl-CoA + NADPH + H+ + Oxygen <=> Oleoyl-CoA + NADP+ + 2 H2O (R12048, EC 1.14.19.-). Catalysed by NADPH-dependent stearoyl-CoA 9-desaturase: HEP84_01125, HEP84_05240; stearoyl-CoA 9-desaturase NADPH oxidoreductase: HEP84_05235.
* Palmitoyl-CoA => Palmitoleoyl-CoA. Palmitoyl-CoA + 2 Ferrocytochrome b5 + Oxygen + 2 H+ <=> Palmitoleoyl-CoA + 2 Ferricytochrome b5 + 2 H2O (R12173, EC 1.14.19.1). Catalysed by stearoyl-CoA desaturase (Delta-9 desaturase): HEP84_22605.

Name of this pathway: Biosynthesis of unsaturated fatty acids - Streptomyces sp. RLB1-33
KEGG pathway strl01040
Class: Metabolism > Lipid metabolism
